The Consensus Genome-Scale Metabolic Model of Yeast (hongzhonglu/digital_cell_course): Galactose metabolism
Organism: Saccharomyces cerevisiae S288C
5 reactions and 2 genes.

1. UTP-glucose-1-phosphate uridylyltransferase, EC 2.7.7.9
   D-glucose 1-phosphate + H+ + UTP ⇌ diphosphate + UDP-D-glucose  (cytoplasm)
   Genes: YHL012W or UGP1
   Evidence: PMID 7588797
   KEGG R00289; MetaNetX MNXR143121
   Note: MetaNetX ID curated (PR #220)

2. ATP:D-tagatose 6-phosphotransferase, EC 2.7.1.101
   ATP + D-tagatose → ADP + H+ + D-tagatofuranose 6-phosphate  (cytoplasm)
   KEGG R02927; MetaNetX MNXR107830
   Note: added after the Biolog update (PR #149); seed:rxn02094;D-tagatose_C Source

3. D-tagatose 6-phosphate 4-epimerase
   D-tagatofuranose 6-phosphate ⇌ D-fructose 6-phosphate  (cytoplasm)
   Note: added after the Biolog update (PR #149); D-tagatose_C Source

4. a-galactosidase (stachyose), EC 3.2.1.22
   H2O + stachyose → D-galactose + raffinose  (cytoplasm)
   KEGG R03634; MetaNetX MNXR100010
   Note: metabolites observed in metabolomics data (PR #156)

5. stachyose synthase, EC 2.4.1.-
   sucrose + stachyose → 2 raffinose  (cytoplasm)
   MetaNetX MNXR122225
   Note: metabolites observed in metabolomics data (PR #156)